One subsystem of Path2Models BMID000000141832, a genome-scale metabolic model of Leptospira interrogans serogroup Icterohaemorrhagiae serovar Lai (strain 56601): 10 reactions and 11 genes.
The model assigns no subsystems; reactions are grouped by the KEGG pathway of their KEGG reaction, so a group may be only a fragment of its pathway. Arrows are two-way because the pipeline did not curate directions.

1. R07899, EC 2.3.1.16
   CoA + OPC4-3-ketoacyl-CoA ⇌ acetyl-CoA(4-) + jasmonoyl-CoA  (intracellular)
   Genes: LA_2689 or LA_4114

2. R07902, EC 3.1.2.20, 3.2.1.-
   H2O + jasmonoyl-CoA ⇌ H(+) + CoA + (+)-7-iso-jasmonate  (intracellular)
   Genes: MetaCyc_GJBB_1755_MONOMER or MetaCyc_GJBB_2092_MONOMER

3. R07895, EC 2.3.1.16
   CoA + OPC6-3-ketoacyl-CoA ⇌ acetyl-CoA(4-) + OPC4-CoA  (intracellular)
   Genes: LA_2689 or LA_4114

4. R07891, EC 2.3.1.16
   CoA + OPC8-3-ketoacyl-CoA ⇌ acetyl-CoA(4-) + OPC6-CoA  (intracellular)
   Genes: LA_2689 or LA_4114

5. R07897, EC 4.2.1.17, 4.2.1.74
   H2O + OPC4-trans-2-enoyl-CoA ⇌ OPC4-3-hydroxyacyl-CoA  (intracellular)
   Genes: MetaCyc_GJBB_65_MONOMER or MetaCyc_GJBB_744_MONOMER or MetaCyc_GJBB_833_MONOMER or MetaCyc_GJBB_1841_MONOMER or MetaCyc_GJBB_2685_MONOMER or MetaCyc_GJBB_2907_MONOMER

6. R07898, EC 1.1.1.211, 1.1.1.35
   H(+) + NADH(2-) + OPC4-3-ketoacyl-CoA ⇌ OPC4-3-hydroxyacyl-CoA + NAD(+)  (intracellular)
   Genes: MetaCyc_GJBB_3272_MONOMER

7. R07890, EC 1.1.1.211, 1.1.1.35
   H(+) + NADH(2-) + OPC8-3-ketoacyl-CoA ⇌ OPC8-3-hydroxyacyl-CoA + NAD(+)  (intracellular)
   Genes: MetaCyc_GJBB_3272_MONOMER

8. R07889, EC 4.2.1.17, 4.2.1.74
   H2O + OPC8-trans-2-enoyl-CoA ⇌ OPC8-3-hydroxyacyl-CoA  (intracellular)
   Genes: MetaCyc_GJBB_65_MONOMER or MetaCyc_GJBB_744_MONOMER or MetaCyc_GJBB_833_MONOMER or MetaCyc_GJBB_1841_MONOMER or MetaCyc_GJBB_2685_MONOMER or MetaCyc_GJBB_2907_MONOMER

9. R07894, EC 1.1.1.211, 1.1.1.35
   H(+) + NADH(2-) + OPC6-3-ketoacyl-CoA ⇌ OPC6-3-hydroxyacyl-CoA + NAD(+)  (intracellular)
   Genes: MetaCyc_GJBB_3272_MONOMER

10. R07893, EC 4.2.1.17, 4.2.1.74
   H2O + OPC6-trans-2-enoyl-CoA ⇌ OPC6-3-hydroxyacyl-CoA  (intracellular)
   Genes: MetaCyc_GJBB_65_MONOMER or MetaCyc_GJBB_744_MONOMER or MetaCyc_GJBB_833_MONOMER or MetaCyc_GJBB_1841_MONOMER or MetaCyc_GJBB_2685_MONOMER or MetaCyc_GJBB_2907_MONOMER

Subsystem: alpha-Linolenic acid metabolism